One subsystem of 2702.168 (emmamglass/bacterialvaginosis_interactions), a genome-scale metabolic model of Gardnerella vaginalis: 8 reactions and 10 genes.
The model file names no subsystems; reactions are grouped by the subsystem or pathway that their identifiers have in BiGG, VMH, KEGG or MetaCyc, so a group may be only a fragment of its pathway.
Identifiers like spe:Spro_3206 are KEGG genes, often of other species, which seem to stand in for this genome's matching genes.

reaction | equation | compartment | EC | gene rule | PMID
N-Benzoylglycine amidohydrolase | Hippurate + H2O <-> Glycine + Benzoate | cytosol | 3.5.1.32 | spe:Spro_3206 | -
Phenylalanine Transaminase | Phenylpyruvate + L-Glutamate <-> L-Phenylalanine + 2-Oxoglutarate | cytosol | 2.6.1.1, 2.6.1.5, 2.6.1.57 | gvg:HMPREF0421_21299 or gvg:HMPREF0421_20325 | -
2-phenylacetamide amidohydrolase | 2-Phenylacetamide + H2O + H+ <-> NH3 + PACT | cytosol | 3.5.1.4 | vei:Veis_0353 or lagg:B0E33_10030 | -
Phenylacetate-Coa Ligase | PACT + ATP + CoA -> Phenylacetyl-CoA + PPi + AMP + 2 H+ | cytosol | 6.2.1.30 | dwd:DSCW_47150 or dalk:DSCA_28400 | -
trans-Cinnamate,NADH:oxygen oxidoreductase (2,3-hydroxylating) | (E)-Cinnamate + NADH + O2 + H+ -> cis-3-(3-Carboxyethenyl)-3,5-cyclohexadiene-1,2-diol + NAD | cytosol | 1.14.12.19 | soh:D1869_14870 | -
3-phenylpropanoate,NADH:oxygen oxidoreductase (2,3-hydroxylating) | Phenylpropanoate + NADH + O2 + H+ -> cis-3-(3-carboxyethyl)-3,5-cyclohexadiene-1,2-diol + NAD | cytosol | 1.14.12.19 | soh:D1869_14870 | -
Phenylpyruvate keto-enol-isomerase | Phenylpyruvate <-> enol-Phenylpyruvate | cytosol | 5.3.2.1 | tee:Tel_09965 | -
Acetaldehyde Dehydrogenase (Acetylating) | Acetaldehyde + NAD + CoA <-> NADH + Acetyl-CoA + H+ | cytosol | 1.2.1.10 | gvh:HMPREF9231_0240 | -

Genes: dwd:DSCW_47150, dalk:DSCA_28400, spe:Spro_3206, gvg:HMPREF0421_21299, gvg:HMPREF0421_20325, vei:Veis_0353, lagg:B0E33_10030, soh:D1869_14870, tee:Tel_09965, gvh:HMPREF9231_0240

Subsystem: Phenylalanine metabolism